De Novo Triacylglycerol Biosynthesis TG(18:2(9Z,12Z)/20:0/24:1(15Z)) (SMP0066720, PW067730)

Organism: Mus musculus
Category: Metabolite Pathway / Metabolic

Reactions and transport
1. NADH + Dihydroxyacetone phosphate + Hydrogen Ion => NAD + Glycerol 3-phosphate; catalyst: Glycerol-3-phosphate dehydrogenase [NAD(+)], cytoplasmic (Gpd1)
2. Linoleoyl-CoA + Glycerol 3-phosphate => Coenzyme A + LPA(18:2(9Z,12Z)/0:0); catalyst: Glycerol-3-phosphate acyltransferase 1, mitochondrial (Gpam)
3. Transport: LPA(18:2(9Z,12Z)/0:0) [Mitochondrial Outer Membrane] => LPA(18:2(9Z,12Z)/0:0) [Endoplasmic Reticulum Membrane]
4. Eicosanoyl-CoA + LPA(18:2(9Z,12Z)/0:0) => Coenzyme A + PA(18:2(9Z,12Z)/20:0); catalyst: 1-acyl-sn-glycerol-3-phosphate acyltransferase beta (Agpat2)
5. PA(18:2(9Z,12Z)/20:0) + Water => DG(18:2(9Z,12Z)/20:0/0:0) + Phosphate; catalyst: Phosphatidate phosphatase LPIN1 (Lpin1)
6. Nervonoyl-CoA + DG(18:2(9Z,12Z)/20:0/0:0) => Coenzyme A + TG(18:2(9Z,12Z)/20:0/24:1(15Z)); catalyst: Diacylglycerol O-acyltransferase 1 (Dgat1)

Linked pathways
Glycolysis via Dihydroxyacetone phosphate

Proteins
Diacylglycerol O-acyltransferase 1 (Dgat1, Q9Z2A7); Glycerol-3-phosphate acyltransferase 1, mitochondrial (Gpam, Q61586); Phosphatidate phosphatase LPIN1 (Lpin1, Q91ZP3); 1-acyl-sn-glycerol-3-phosphate acyltransferase beta (Agpat2, Q8K3K7); Glycerol-3-phosphate dehydrogenase [NAD(+)], cytoplasmic (Gpd1, P13707)

Metabolites
Coenzyme A; DG(18:2(9Z,12Z)/20:0/0:0); Dihydroxyacetone phosphate; Eicosanoyl-CoA; Glycerol 3-phosphate; Hydrogen Ion; LPA(18:2(9Z,12Z)/0:0); Linoleoyl-CoA; NAD; NADH; Nervonoyl-CoA; PA(18:2(9Z,12Z)/20:0); Phosphate; TG(18:2(9Z,12Z)/20:0/24:1(15Z)); Water

Description
A triglyceride (TG, triacylglycerol, TAG, or triacylglyceride) is an ester derived from glycerol and three fatty acids. Triglycerides are the main constituents of body fat in humans and other animals, as well as vegetable fat. They are also present in the blood to enable the bidirectional transference of adipose fat and blood glucose from the liver, and are a major component of human skin oils (Wikipedia). De novo biosynthesis of triglycerides is also known as the phosphatidic acid pathway, and it is mainly associated with the liver and adipose tissue. All membrane-localized enzymes are coloured dark green in the image. First, dihydroxyacetone phosphate (or glycerone phosphate) from glycolysis is used by the cytosolic enzyme glycerol-3-phosphate dehydrogenase [NAD(+)] to synthesize sn-glycerol 3-phosphate. Second, the mitochondrial outer membrane enzyme glycerol-3-phosphate acyltransferase esterifies an acyl-group to the sn-1 position of sn-glycerol 3-phosphate to form 1-acyl-sn-glycerol 3-phosphate (lysophosphatidic acid or LPA). The next three steps are localized to the endoplasmic reticulum membrane. The enzyme 1-acyl-sn-glycerol-3-phosphate acyltransferase converts LPA into phosphatidic acid (1,2-diacyl-sn-glycerol 3-phosphate) by esterifying an acyl-group to the sn-2 position of the glycerol backbone. Next, magnesium-dependent phosphatidate phosphatase catalyzes the conversion of phosphatidic acid into diacylglycerol. Last, the enzyme diacylglycerol O-acyltransferase synthesizes triacylglycerol from diacylglycerol and a fatty acyl-CoA.

References
PMID 8944226, PMID 3027100, PMID 3755721, PMID 3015943, PMID 11792863, PMID 11138012, PMID 16141072